A KEGG organism pathway
Organism: Micromonospora sp. L5 (Prokaryotes > Bacteria > Actinomycetota > Micromonospora) (part 3 of 3)
Projected from a reference pathway through KEGG orthologs, so not all of it need apply to this organism.

[Further reactions]
Links sn-Glycerol 3-phosphate and Glycerol. sn-Glycerol 3-phosphate + H2O <=> Glycerol + Orthophosphate (R00841, EC 3.1.3.21). Catalysed by glycerol-1-phosphatase: ML5_6066.
Links D-Glyceraldehyde and D-Glycerate. D-Glyceraldehyde + NAD+ + H2O <=> D-Glycerate + NADH + H+ (R01752, EC 1.2.1.3). Catalysed by aldehyde dehydrogenase (NAD+): ML5_1047, ML5_2391.
CDP-diacylglycerol <=> Phosphatidylserine. CDP-diacylglycerol + L-Serine <=> CMP + Phosphatidylserine (R01800, EC 2.7.8.8). Catalysed by CDP-diacylglycerol---serine O-phosphatidyltransferase: ML5_0507.
Phosphatidylserine <=> Phosphatidylethanolamine. Phosphatidylserine <=> Phosphatidylethanolamine + CO2 (R02055, EC 4.1.1.65). Catalysed by phosphatidylserine decarboxylase: ML5_0506.
Phosphatidate <=> CDP-diacylglycerol. CTP + Phosphatidate <=> Diphosphate + CDP-diacylglycerol (R01799, EC 2.7.7.41). Catalysed by phosphatidate cytidylyltransferase: ML5_1670.
Phosphatidate <=> 1-Acyl-sn-glycerol 3-phosphate. Phosphatidate + CoA <=> 1-Acyl-sn-glycerol 3-phosphate + Acyl-CoA (R02241, EC 2.3.1.51). Catalysed by 1-acyl-sn-glycerol-3-phosphate acyltransferase: ML5_1582, ML5_3403, ML5_3764.
1,2-Diacyl-sn-glycerol <=> Phosphatidate. ATP + 1,2-Diacyl-sn-glycerol <=> ADP + Phosphatidate (R02240, EC 2.7.1.107). Catalysed by diacylglycerol kinase (ATP): ML5_5422.
ADP <=> ATP. ATP + NDP <=> ADP + Nucleoside triphosphate (R00331, EC 2.7.4.6). Catalysed by nucleoside-diphosphate kinase: ML5_3399.
L-Ornithine <=> L-Glutamate 5-semialdehyde. L-Ornithine + 2-Oxoglutarate <=> L-Glutamate 5-semialdehyde + L-Glutamate (R00667, EC 2.6.1.13). Catalysed by ornithine--oxo-acid transaminase: ML5_3091.
L-Glutamate 5-semialdehyde <=> L-Glutamyl 5-phosphate. L-Glutamate 5-semialdehyde + Orthophosphate + NADP+ <=> L-Glutamyl 5-phosphate + NADPH + H+ (R03313, EC 1.2.1.41). Catalysed by glutamate-5-semialdehyde dehydrogenase: ML5_2921.
N-Acetyl-L-glutamate 5-semialdehyde <=> N-Acetyl-L-glutamate 5-phosphate. N-Acetyl-L-glutamate 5-semialdehyde + Orthophosphate + NADP+ <=> N-Acetyl-L-glutamate 5-phosphate + NADPH + H+ (R03443, EC 1.2.1.38). Catalysed by N-acetyl-gamma-glutamyl-phosphate reductase: ML5_2483.
S-Adenosylmethioninamine + Putrescine <=> Spermidine. S-Adenosylmethioninamine + Putrescine <=> 5'-Methylthioadenosine + Spermidine (R01920, EC 2.5.1.16). Catalysed by spermidine synthase: ML5_0156.
sn-Glycerol 3-phosphate <=> Glycerone phosphate. sn-Glycerol 3-phosphate + NAD+ <=> Glycerone phosphate + NADH + H+ (R00842, EC 1.1.1.94). Catalysed by glycerol-3-phosphate dehydrogenase (NAD(P)+): ML5_1583.
sn-Glycerol 3-phosphate <=> Glycerone phosphate. sn-Glycerol 3-phosphate + NADP+ <=> Glycerone phosphate + NADPH + H+ (R00844, EC 1.1.1.94). Catalysed by glycerol-3-phosphate dehydrogenase (NAD(P)+): ML5_1583.
sn-Glycerol 3-phosphate <=> Glycerone phosphate. sn-Glycerol 3-phosphate + FAD <=> Glycerone phosphate + FADH2 (R00848, EC 1.1.5.3). Catalysed by glycerol-3-phosphate dehydrogenase: ML5_2749.
D-Ribulose 5-phosphate <=> D-Xylulose 5-phosphate (R01529, EC 5.1.3.1). Catalysed by ribulose-phosphate 3-epimerase: ML5_2466.
2-Polyprenyl-6-methoxy-1,4-benzoquinone <=> 2-Polyprenyl-3-methyl-6-methoxy-1,4-benzoquinone. 2-Polyprenyl-6-methoxy-1,4-benzoquinone + S-Adenosyl-L-methionine <=> 2-Polyprenyl-3-methyl-6-methoxy-1,4-benzoquinone + S-Adenosyl-L-homocysteine (R08774). Catalysed by demethylmenaquinone methyltransferase / 2-methoxy-6-polyprenyl-1,4-benzoquinol methylase: ML5_0367.
D-Fructose 6-phosphate <=> D-Fructose 1,6-bisphosphate. ATP + D-Fructose 6-phosphate <=> ADP + D-Fructose 1,6-bisphosphate (R00756, EC 2.7.1.11). Catalysed by ATP-dependent phosphofructokinase / diphosphate-dependent phosphofructokinase: ML5_3770.
D-Fructose 1,6-bisphosphate <=> Glycerone phosphate + D-Glyceraldehyde 3-phosphate (R01068, EC 4.1.2.13). Catalysed by fructose-bisphosphate aldolase, class II: ML5_0170.
D-Glyceraldehyde 3-phosphate <=> Glycerone phosphate (R01015, EC 5.3.1.1). Catalysed by triosephosphate isomerase (TIM): ML5_3968.
D-Glyceraldehyde 3-phosphate <=> 3-Phospho-D-glyceroyl phosphate. D-Glyceraldehyde 3-phosphate + Orthophosphate + NAD+ <=> 3-Phospho-D-glyceroyl phosphate + NADH + H+ (R01061, EC 1.2.1.12). Catalysed by glyceraldehyde 3-phosphate dehydrogenase (phosphorylating): ML5_3966.
D-Glyceraldehyde 3-phosphate + D-Fructose 6-phosphate <=> D-Erythrose 4-phosphate + D-Xylulose 5-phosphate. D-Fructose 6-phosphate + D-Glyceraldehyde 3-phosphate <=> D-Erythrose 4-phosphate + D-Xylulose 5-phosphate (R01067, EC 2.2.1.1). Catalysed by transketolase: ML5_3976, ML5_5095, ML5_6122, ML5_6123.
D-Glyceraldehyde 3-phosphate + Sedoheptulose 7-phosphate <=> D-Xylulose 5-phosphate + D-Ribose 5-phosphate. Sedoheptulose 7-phosphate + D-Glyceraldehyde 3-phosphate <=> D-Ribose 5-phosphate + D-Xylulose 5-phosphate (R01641, EC 2.2.1.1). Catalysed by transketolase: ML5_3976, ML5_5095, ML5_6122, ML5_6123.
D-Ribose 5-phosphate <=> 5-Phospho-alpha-D-ribose 1-diphosphate. ATP + D-Ribose 5-phosphate <=> AMP + 5-Phospho-alpha-D-ribose 1-diphosphate (R01049, EC 2.7.6.1). Catalysed by ribose-phosphate pyrophosphokinase: ML5_0996, ML5_3022.
D-Ribose 5-phosphate <=> D-Ribulose 5-phosphate (R01056, EC 5.3.1.6). Catalysed by ribose 5-phosphate isomerase B: ML5_3370.
D-Glyceraldehyde 3-phosphate + Sedoheptulose 7-phosphate <=> D-Erythrose 4-phosphate + D-Fructose 6-phosphate. Sedoheptulose 7-phosphate + D-Glyceraldehyde 3-phosphate <=> D-Erythrose 4-phosphate + D-Fructose 6-phosphate (R08575, EC 2.2.1.2). Catalysed by transaldolase: ML5_3975.
D-Fructose 6-phosphate <=> D-Fructose 1,6-bisphosphate. D-Fructose 1,6-bisphosphate + H2O <=> D-Fructose 6-phosphate + Orthophosphate (R00762, EC 3.1.3.11). Catalysed by fructose-1,6-bisphosphatase II: ML5_1113.
D-Fructose 6-phosphate <=> D-Fructose 1,6-bisphosphate. Diphosphate + D-Fructose 6-phosphate <=> Orthophosphate + D-Fructose 1,6-bisphosphate (R00764, EC 2.7.1.90). Catalysed by ATP-dependent phosphofructokinase / diphosphate-dependent phosphofructokinase: ML5_3770.
D-Mannose 1-phosphate <=> NDP-D-mannose (R11429). Catalysed by NDP-mannose synthase: ML5_2220.
NDP-2-amino-4-oxo-2,6-dideoxy-D-galactose <=> NDP-2-amino-2,6-dideoxy-D-galactose (R11433). Catalysed by NDP-hexose 4-ketoreductase: ML5_2221, ML5_4405, ML5_4415.
L-2-Aminoadipate <=> 2-Oxoadipate. L-2-Aminoadipate + 2-Oxoglutarate <=> 2-Oxoadipate + L-Glutamate (R01939, EC 2.6.1.39). Catalysed by 2-aminoadipate transaminase: ML5_6135, ML5_6250.
2-Oxoadipate <=> Glutaryl-CoA. 2-Oxoadipate + CoA + NAD+ <=> Glutaryl-CoA + CO2 + NADH + H+ (R01933, EC 1.2.1.-). Catalysed by dihydrolipoyl dehydrogenase: ML5_3701.
Glutaryl-CoA <=> Crotonoyl-CoA. Glutaryl-CoA + Electron-transferring flavoprotein <=> Crotonoyl-CoA + Reduced electron-transferring flavoprotein + CO2 (R02488, EC 1.3.8.6). Catalysed by glutaryl-CoA dehydrogenase: ML5_0712.
Deacetylcephalosporin C <=> Cephalosporin C. Cephalosporin C + H2O <=> Deacetylcephalosporin C + Acetate (R03062, EC 3.1.1.41). Catalysed by cephalosporin-C deacetylase: ML5_4502, ML5_5002, ML5_5716.
Cephalosporin C <=> (7R)-7-(5-Carboxy-5-oxopentanoyl)aminocephalosporinate. Cephalosporin C + H2O + Oxygen <=> (7R)-7-(5-Carboxy-5-oxopentanoyl)aminocephalosporinate + Ammonia + Hydrogen peroxide (R07400, EC 1.4.3.3). Catalysed by D-amino-acid oxidase: ML5_2110, ML5_2125.
Methyl nogalonate <=> Auraviketone (R06676, EC 5.5.1.23). Catalysed by nogalonic acid methyl ester cyclase / aklanonic acid methyl ester cyclase: ML5_4422.
Auraviketone <=> Auramycinone. Auraviketone + NADPH + H+ <=> Auramycinone + NADP+ (R06677, EC 1.1.1.362). Catalysed by nogalaviketone/aklaviketone reductase: ML5_4421.
Nogalavinone <=> 1-OH-Nogalamycinone (R09330). Catalysed by C-1 hydroxylase: ML5_4438.
Indole <=> L-Tryptophan. L-Serine + Indole <=> L-Tryptophan + H2O (R00674, EC 4.2.1.20). Catalysed by tryptophan synthase alpha chain: ML5_3881; tryptophan synthase beta chain: ML5_3880; tryptophan synthase beta chain: ML5_5814.
L-Arginine <=> Urea + L-Ornithine. L-Arginine + H2O <=> L-Ornithine + Urea (R00551, EC 3.5.3.1). Catalysed by arginase: ML5_3240, ML5_5342.
L-Arginine <=> L-Citrulline. L-Arginine + H2O <=> L-Citrulline + Ammonia (R00552, EC 3.5.3.6). Catalysed by arginine deiminase: ML5_6180.
Agmatine <=> Putrescine. Agmatine + H2O <=> Putrescine + Urea (R01157, EC 3.5.3.11). Catalysed by agmatinase: ML5_1218.
Propanoyl-CoA <=> (S)-Methylmalonyl-CoA. ATP + Propanoyl-CoA + HCO3- <=> ADP + Orthophosphate + (S)-Methylmalonyl-CoA (R01859, EC 6.4.1.3). Catalysed by acetyl-CoA/propionyl-CoA/long-chain acyl-CoA carboxylase, biotin carboxylase, biotin carboxyl carrier protein: ML5_1073; propionyl-CoA/long-chain acyl-CoA carboxylase carboxyl transferase subunit: ML5_1092.
Prephenate <=> 3-(4-Hydroxyphenyl)pyruvate. Prephenate + NAD+ <=> 3-(4-Hydroxyphenyl)pyruvate + CO2 + NADH + H+ (R01728, EC 1.3.1.12). Catalysed by prephenate dehydrogenase: ML5_2975.
Isocitrate <=> Oxalosuccinate. Isocitrate + NADP+ <=> Oxalosuccinate + NADPH + H+ (R01899, EC 1.1.1.42). Catalysed by isocitrate dehydrogenase: ML5_0474.
Oxalosuccinate <=> 2-Oxoglutarate. Oxalosuccinate <=> 2-Oxoglutarate + CO2 (R00268, EC 1.1.1.42). Catalysed by isocitrate dehydrogenase: ML5_0474.
(S)-Malate <=> Fumarate. (S)-Malate <=> Fumarate + H2O (R01082, EC 4.2.1.2). Catalysed by fumarate hydratase, class I: ML5_2679; fumarate hydratase, class II: ML5_2681.
D-Glucose 1-phosphate <=> alpha-D-Glucose 6-phosphate (R00959, EC 5.4.2.2). Catalysed by phosphoglucomutase: ML5_2218.
alpha-D-Glucose 6-phosphate <=> beta-D-Glucose 6-phosphate (R02739, EC 5.3.1.9). Catalysed by glucose-6-phosphate isomerase: ML5_3974, ML5_4804; glucose/mannose-6-phosphate isomerase: ML5_1241.
beta-D-Glucose 6-phosphate <=> D-Glucono-1,5-lactone 6-phosphate. beta-D-Glucose 6-phosphate + NADP+ <=> D-Glucono-1,5-lactone 6-phosphate + NADPH + H+ (R02736, EC 1.1.1.363, 1.1.1.49). Catalysed by glucose-6-phosphate 1-dehydrogenase: ML5_3973.
D-Glucono-1,5-lactone 6-phosphate <=> 6-Phospho-D-gluconate. D-Glucono-1,5-lactone 6-phosphate + H2O <=> 6-Phospho-D-gluconate (R02035, EC 3.1.1.31). Catalysed by 6-phosphogluconolactonase: ML5_3971; 6-phosphogluconolactonase: ML5_3255.
6-Phospho-D-gluconate <=> D-Ribulose 5-phosphate. 6-Phospho-D-gluconate + NADP+ <=> D-Ribulose 5-phosphate + CO2 + NADPH + H+ (R01528, EC 1.1.1.44). Catalysed by 6-phosphogluconate dehydrogenase: ML5_0003, ML5_3464.
6-Phospho-D-gluconate <=> D-Ribulose 5-phosphate. 6-Phospho-D-gluconate + NAD+ <=> D-Ribulose 5-phosphate + CO2 + NADH + H+ (R10221, EC 1.1.1.343). Catalysed by 6-phosphogluconate dehydrogenase: ML5_0003, ML5_3464.
beta-D-Glucose 6-phosphate <=> D-Glucono-1,5-lactone 6-phosphate. beta-D-Glucose 6-phosphate + NAD+ <=> D-Glucono-1,5-lactone 6-phosphate + NADH + H+ (R10907, EC 1.1.1.363). Catalysed by glucose-6-phosphate 1-dehydrogenase: ML5_3973.
alpha-D-Glucose 6-phosphate <=> beta-D-Fructose 6-phosphate (R02740, EC 5.3.1.9). Catalysed by glucose-6-phosphate isomerase: ML5_3974, ML5_4804; glucose/mannose-6-phosphate isomerase: ML5_1241.
alpha-D-Glucose 6-phosphate <=> D-Fructose 6-phosphate (R13199, EC 5.3.1.9). Catalysed by glucose-6-phosphate isomerase: ML5_3974, ML5_4804; glucose/mannose-6-phosphate isomerase: ML5_1241.
D-Glucose 1-phosphate <=> D-Glucose 6-phosphate (R08639, EC 5.4.2.2). Catalysed by phosphoglucomutase: ML5_2218.
D-Glucose 6-phosphate <=> D-Glucose. ATP + D-Glucose <=> ADP + D-Glucose 6-phosphate (R00299, EC 2.7.1.2). Catalysed by glucokinase: ML5_1586, ML5_2716, ML5_3758, ML5_4104, ML5_5718.
D-Gluconic acid <=> 6-Phospho-D-gluconate. ATP + D-Gluconic acid <=> ADP + 6-Phospho-D-gluconate (R01737, EC 2.7.1.12). Catalysed by gluconokinase: ML5_1317, ML5_4131.
D-Glucose 6-phosphate <=> D-Fructose 6-phosphate (R00771, EC 5.3.1.9). Catalysed by glucose-6-phosphate isomerase: ML5_3974, ML5_4804; glucose/mannose-6-phosphate isomerase: ML5_1241.
D-Glucose 6-phosphate <=> 1D-myo-Inositol 3-phosphate (R07324, EC 5.5.1.4). Catalysed by myo-inositol-1-phosphate synthase: ML5_3514, ML5_5774, ML5_6236.
1D-myo-Inositol 3-phosphate <=> myo-Inositol. 1D-myo-Inositol 3-phosphate + H2O <=> myo-Inositol + Orthophosphate (R01187, EC 3.1.3.25). Catalysed by myo-inositol-1(or 4)-monophosphatase: ML5_1852, ML5_5018, ML5_5783.
myo-Inositol <=> 2,4,6/3,5-Pentahydroxycyclohexanone. myo-Inositol + NAD+ <=> 2,4,6/3,5-Pentahydroxycyclohexanone + NADH + H+ (R01183, EC 1.1.1.18). Catalysed by myo-inositol 2-dehydrogenase / D-chiro-inositol 1-dehydrogenase: ML5_0854, ML5_5523, ML5_5784.
Starch <=> Maltose + Dextrin. Starch <=> Dextrin + Maltose (R02112, EC 3.2.1.1). Catalysed by alpha-amylase: ML5_3556, ML5_4700; maltose alpha-D-glucosyltransferase / alpha-amylase: ML5_3107.
Maltodextrin <=> Maltose. Maltodextrin + H2O <=> Maltose (R11262, EC 3.2.1.1). Catalysed by alpha-amylase: ML5_3556, ML5_4700; maltose alpha-D-glucosyltransferase / alpha-amylase: ML5_3107.
O-Succinyl-L-homoserine <=> Succinate + L-Cystathionine. O-Succinyl-L-homoserine + L-Cysteine <=> L-Cystathionine + Succinate (R03260, EC 2.5.1.48). Catalysed by cystathionine gamma-synthase: ML5_1174.
Succinate <=> Succinyl-CoA. ATP + Succinate + CoA <=> ADP + Orthophosphate + Succinyl-CoA (R00405, EC 6.2.1.5). Catalysed by succinyl-CoA synthetase alpha subunit: ML5_0490; succinyl-CoA synthetase beta subunit: ML5_0491.
Succinate <=> Fumarate. Quinone + Succinate <=> Hydroquinone + Fumarate (R02164, EC 1.3.5.1). Catalysed by succinate dehydrogenase flavoprotein subunit: ML5_2258, ML5_2958; succinate dehydrogenase iron-sulfur subunit: ML5_2257, ML5_2957; succinate dehydrogenase cytochrome b subunit: ML5_2259.
L-Threonine <=> Glycine. L-Threonine <=> Glycine + Acetaldehyde (R00751, EC 4.1.2.48). Catalysed by threonine aldolase: ML5_3792.
L-Threonine <=> 2-Oxobutanoate. L-Threonine <=> 2-Oxobutanoate + Ammonia (R00996, EC 4.3.1.19). Catalysed by threonine dehydratase: ML5_1177, ML5_1226, ML5_3654.
dTDP-3-amino-2,3,6-trideoxy-4-keto-D-glucose <=> dTDP-3-amino-2,3,6-trideoxy-C-methyl-D-erythro-hexopyranos-4-ulose. dTDP-3-amino-2,3,6-trideoxy-4-keto-D-glucose + S-Adenosyl-L-methionine <=> dTDP-3-amino-2,3,6-trideoxy-C-methyl-D-erythro-hexopyranos-4-ulose + S-Adenosyl-L-homocysteine (R06627). Catalysed by methylation protein EvaC: ML5_4408.
dTDP-3-amino-2,3,6-trideoxy-C-methyl-D-erythro-hexopyranos-4-ulose <=> dTDP-L-4-oxovancosamine (R06628, EC 5.1.3.-). Catalysed by 5-epimerase: ML5_4416.
dTDP-3-amino-2,3,6-trideoxy-4-keto-D-glucose <=> dTDP-3-amino-4-oxo-2,3,6-trideoxy-L-allose (R11138). Catalysed by 5-epimerase: ML5_4416.
gamma-Carotene <=> Chlorobactene. gamma-Carotene + 2 Acceptor <=> Chlorobactene + 2 Reduced acceptor (R07541, EC 1.3.99.39). Catalysed by carotenoid phi-ring synthase / carotenoid chi-ring synthase: ML5_2707.
dTDP-4-oxo-2-deoxy-alpha-D-pentos-2-ene <=> dTDP-4-oxo-2-deoxy-beta-L-xylose. dTDP-4-oxo-2-deoxy-alpha-D-pentos-2-ene + NADPH + H+ <=> dTDP-4-oxo-2-deoxy-beta-L-xylose + NADP+ (R11474, EC 1.1.1.-). Catalysed by NDP-hexose C3-ketoreductase / dTDP-4-oxo-2-deoxy-alpha-D-pentos-2-ene 2,3-reductase: ML5_0703.
Zeaxanthin <=> Zeaxanthin diglucoside. Zeaxanthin + 2 UDP-glucose <=> Zeaxanthin diglucoside + 2 UDP (R07574, EC 2.4.1.276). Catalysed by zeaxanthin glucosyltransferase: ML5_4691.
Penicillin <=> 6-Aminopenicillanate. Penicillin + H2O <=> Carboxylate + 6-Aminopenicillanate (R02170, EC 3.5.1.11). Catalysed by penicillin G amidase: ML5_5795.
Penicillin <=> Penicilloic acid. Penicillin + H2O <=> Penicilloic acid (R06363, EC 3.5.2.6). Catalysed by beta-lactamase class A: ML5_1361, ML5_5538.
Fe-coproporphyrin III <=> Coproporphyrin III. Fe-coproporphyrin III + 2 H+ <=> Coproporphyrin III + Fe2+ (R11329, EC 4.99.1.9). Catalysed by protoporphyrin/coproporphyrin ferrochelatase: ML5_4064.
Aminofructose 6-phosphate <=> Iminoerythrose 4-phosphate. Aminofructose 6-phosphate + D-Ribose 5-phosphate <=> Iminoerythrose 4-phosphate + Sedoheptulose 7-phosphate (R06590, EC 2.2.1.1). Catalysed by transketolase: ML5_3976, ML5_5095, ML5_6122, ML5_6123.
AminoDAHP <=> AminoDHQ. AminoDAHP <=> AminoDHQ + Orthophosphate (R06592). Catalysed by 5-deoxy-5-amino-3-dehydroquinate synthase: ML5_5908.
AminoDHQ <=> 5-Amino-5-deoxy-3-dehydroshikimate. AminoDHQ <=> 5-Amino-5-deoxy-3-dehydroshikimate + H2O (R06593). Catalysed by 5-deoxy-5-amino-3-dehydroquinate dehydratase: ML5_5915.
5-Amino-5-deoxy-3-dehydroshikimate <=> 3-Amino-5-hydroxybenzoate. 5-Amino-5-deoxy-3-dehydroshikimate <=> 3-Amino-5-hydroxybenzoate + H2O (R06595, EC 4.2.1.144). Catalysed by 3-amino-5-hydroxybenzoate synthase: ML5_5914.
Kanosamine <=> Kanosamine 6-phosphate. ATP + Kanosamine <=> ADP + Kanosamine 6-phosphate (R06588, EC 2.7.1.179). Catalysed by kanosamine 6-kinase: ML5_5917.
AMP <=> ADP. ATP + AMP <=> 2 ADP (R00127, EC 2.7.4.3). Catalysed by adenylate kinase: ML5_0598.
IMP <=> 1-(5'-Phosphoribosyl)-5-formamido-4-imidazolecarboxamide. IMP + H2O <=> 1-(5'-Phosphoribosyl)-5-formamido-4-imidazolecarboxamide (R01127, EC 3.5.4.10). Catalysed by phosphoribosylaminoimidazolecarboxamide formyltransferase / IMP cyclohydrolase: ML5_0484.
IMP <=> Xanthosine 5'-phosphate. IMP + NAD+ + H2O <=> Xanthosine 5'-phosphate + NADH + H+ (R01130, EC 1.1.1.205). Catalysed by IMP dehydrogenase: ML5_0516, ML5_0517.
Xanthosine 5'-phosphate <=> Xanthine. Xanthosine 5'-phosphate + Diphosphate <=> Xanthine + 5-Phospho-alpha-D-ribose 1-diphosphate (R02142, EC 2.4.2.8). Catalysed by hypoxanthine phosphoribosyltransferase: ML5_2608.
Xanthosine 5'-phosphate <=> Xanthosine. Xanthosine 5'-phosphate + H2O <=> Xanthosine + Orthophosphate (R02719, EC 3.1.3.5). Catalysed by 5'-nucleotidase: ML5_2561; 5'-nucleotidase: ML5_4065; 5'/3'-nucleotidase: ML5_2130.
Xanthosine <=> Xanthine. Xanthosine + Orthophosphate <=> Xanthine + alpha-D-Ribose 1-phosphate (R02297, EC 2.4.2.1). Catalysed by purine-nucleoside phosphorylase: ML5_2534.
Sulfate <=> Adenylyl sulfate. ATP + Sulfate <=> Diphosphate + Adenylyl sulfate (R00529, EC 2.7.7.4). Catalysed by sulfate adenylyltransferase subunit 1: ML5_1001; sulfate adenylyltransferase subunit 2: ML5_1000; sulfate adenylyltransferase: ML5_0471.
L-Asparagine <=> L-Aspartate. ATP + L-Aspartate + L-Glutamine + H2O <=> AMP + Diphosphate + L-Asparagine + L-Glutamate (R00578, EC 6.3.5.4). Catalysed by asparagine synthase (glutamine-hydrolysing): ML5_1167, ML5_4047, ML5_4969, ML5_5700.
Ethanol <=> Acetaldehyde. Ethanol + NADP+ <=> Acetaldehyde + NADPH + H+ (R00746, EC 1.1.1.2). Catalysed by alcohol dehydrogenase (NADP+): ML5_2666.
Ethanol <=> Acetaldehyde. Ethanol + NAD+ <=> Acetaldehyde + NADH + H+ (R00754, EC 1.1.1.1). Catalysed by S-(hydroxymethyl)glutathione dehydrogenase / alcohol dehydrogenase: ML5_2392; alcohol dehydrogenase, propanol-preferring: ML5_2501, ML5_5148.
5-Phosphoribosylamine <=> 5-Phospho-alpha-D-ribose 1-diphosphate. 5-Phosphoribosylamine + Diphosphate + L-Glutamate <=> L-Glutamine + 5-Phospho-alpha-D-ribose 1-diphosphate + H2O (R01072, EC 2.4.2.14). Catalysed by amidophosphoribosyltransferase: ML5_0201.
L-Leucine <=> 4-Methyl-2-oxopentanoate. L-Leucine + 2-Oxoglutarate <=> 4-Methyl-2-oxopentanoate + L-Glutamate (R01090, EC 2.6.1.42). Catalysed by branched-chain amino acid aminotransferase: ML5_1555.
Butanoyl-CoA <=> Crotonoyl-CoA. Butanoyl-CoA + FAD <=> FADH2 + Crotonoyl-CoA (R01175, EC 1.3.3.6, 1.3.8.7). Catalysed by acyl-CoA oxidase: ML5_4604; acyl-CoA dehydrogenase: ML5_1927, ML5_2389, ML5_2585, ML5_4562, ML5_5779, ML5_5780, ML5_5929.
alpha-D-Glucose <=> beta-D-Glucose (R01602, EC 5.1.3.3). Catalysed by aldose 1-epimerase: ML5_0709.
beta-D-Glucose <=> beta-D-Glucose 6-phosphate. ATP + beta-D-Glucose <=> ADP + beta-D-Glucose 6-phosphate (R01600, EC 2.7.1.2). Catalysed by glucokinase: ML5_1586, ML5_2716, ML5_3758, ML5_4104, ML5_5718.
beta-D-Glucose <=> beta-D-Glucose 6-phosphate. Polyphosphate + beta-D-Glucose <=> Polyphosphate + beta-D-Glucose 6-phosphate (R02187, EC 2.7.1.63). Catalysed by polyphosphate glucokinase: ML5_2875.
Apo-[acyl-carrier protein] <=> Acyl-carrier protein. CoA + Apo-[acyl-carrier protein] <=> Adenosine 3',5'-bisphosphate + Acyl-carrier protein (R01625, EC 2.7.8.7). Catalysed by enterobactin synthetase component D / holo-[acyl-carrier protein] synthase: ML5_0832, ML5_2152, ML5_5883.
alpha-D-Glucose <=> alpha-D-Glucose 6-phosphate. ATP + alpha-D-Glucose <=> ADP + alpha-D-Glucose 6-phosphate (R01786, EC 2.7.1.2). Catalysed by glucokinase: ML5_1586, ML5_2716, ML5_3758, ML5_4104, ML5_5718.
(S)-3-Hydroxybutanoyl-CoA <=> Acetoacetyl-CoA. (S)-3-Hydroxybutanoyl-CoA + NAD+ <=> Acetoacetyl-CoA + NADH + H+ (R01975, EC 1.1.1.35). Catalysed by 3-hydroxyacyl-CoA dehydrogenase / enoyl-CoA hydratase / 3-hydroxybutyryl-CoA epimerase: ML5_2247.
alpha-D-Glucose <=> alpha-D-Glucose 6-phosphate. Polyphosphate + alpha-D-Glucose <=> Polyphosphate + alpha-D-Glucose 6-phosphate (R02189, EC 2.7.1.63). Catalysed by polyphosphate glucokinase: ML5_2875.
N-Acetylornithine <=> N-Acetyl-L-glutamate 5-semialdehyde. N-Acetylornithine + 2-Oxoglutarate <=> N-Acetyl-L-glutamate 5-semialdehyde + L-Glutamate (R02283, EC 2.6.1.11). Catalysed by acetylornithine/N-succinyldiaminopimelate aminotransferase: ML5_2486.
Prunasin <=> Mandelonitrile. Prunasin + H2O <=> Mandelonitrile + D-Glucose (R02558, EC 3.2.1.21). Catalysed by beta-glucosidase: ML5_5251; beta-glucosidase: ML5_1925, ML5_2808, ML5_3592, ML5_4134, ML5_4258, ML5_5299.
Prunasin <=> Amygdalin. Prunasin + D-Glucose <=> Amygdalin + H2O (R02985, EC 3.2.1.21). Catalysed by beta-glucosidase: ML5_5251; beta-glucosidase: ML5_1925, ML5_2808, ML5_3592, ML5_4134, ML5_4258, ML5_5299.
(S)-3-Hydroxybutanoyl-CoA <=> Crotonoyl-CoA. (S)-3-Hydroxybutanoyl-CoA <=> Crotonoyl-CoA + H2O (R03026, EC 4.2.1.17). Catalysed by enoyl-CoA hydratase: ML5_1502, ML5_4634; 3-hydroxyacyl-CoA dehydrogenase / enoyl-CoA hydratase / 3-hydroxybutyryl-CoA epimerase: ML5_2247.
(S)-2-Methylbutanoyl-CoA <=> 2-Methylbut-2-enoyl-CoA. (S)-2-Methylbutanoyl-CoA + Acceptor <=> 2-Methylbut-2-enoyl-CoA + Reduced acceptor (R03172, EC 1.3.8.5, 1.3.8.7). Catalysed by acyl-CoA dehydrogenase: ML5_1927, ML5_2389, ML5_2585, ML5_4562, ML5_5779, ML5_5780, ML5_5929; short-chain 2-methylacyl-CoA dehydrogenase: ML5_0061.
Links (S)-2-Methylbutanoyl-CoA and CoA. (S)-2-Methylbutanoyl-CoA + Enzyme N6-(dihydrolipoyl)lysine <=> CoA + [Dihydrolipoyllysine-residue (2-methylpropanoyl)transferase] S-(2-methylbutanoyl)dihydrolipoyllysine (R03174, EC 2.3.1.168). Catalysed by 2-oxoisovalerate dehydrogenase E2 component (dihydrolipoyl transacylase): ML5_0130, ML5_3231, ML5_4946.
5-Phosphoribosylamine <=> 5'-Phosphoribosylglycinamide. ATP + 5-Phosphoribosylamine + Glycine <=> ADP + Orthophosphate + 5'-Phosphoribosylglycinamide (R04144, EC 6.3.4.13). Catalysed by phosphoribosylamine---glycine ligase: ML5_0177.
5'-Phosphoribosylglycinamide <=> 5'-Phosphoribosyl-N-formylglycinamide. 10-Formyltetrahydrofolate + 5'-Phosphoribosylglycinamide <=> Tetrahydrofolate + 5'-Phosphoribosyl-N-formylglycinamide (R04325, EC 2.1.2.2). Catalysed by phosphoribosylglycinamide formyltransferase 1: ML5_0485.
5'-Phosphoribosyl-N-formylglycinamide <=> 2-(Formamido)-N1-(5'-phosphoribosyl)acetamidine. ATP + 5'-Phosphoribosyl-N-formylglycinamide + L-Glutamine + H2O <=> ADP + Orthophosphate + 2-(Formamido)-N1-(5'-phosphoribosyl)acetamidine + L-Glutamate (R04463, EC 6.3.5.3). Catalysed by phosphoribosylformylglycinamidine synthase subunit PurS: ML5_0195; phosphoribosylformylglycinamidine synthase subunit PurQ / glutaminase: ML5_0196; phosphoribosylformylglycinamidine synthase subunit PurL: ML5_0197.
2-(Formamido)-N1-(5'-phosphoribosyl)acetamidine <=> Aminoimidazole ribotide. ATP + 2-(Formamido)-N1-(5'-phosphoribosyl)acetamidine <=> ADP + Orthophosphate + Aminoimidazole ribotide (R04208, EC 6.3.3.1). Catalysed by phosphoribosylformylglycinamidine cyclo-ligase: ML5_0202.
Aminoimidazole ribotide <=> 5-Carboxyamino-1-(5-phospho-D-ribosyl)imidazole. ATP + Aminoimidazole ribotide + HCO3- <=> ADP + Orthophosphate + 5-Carboxyamino-1-(5-phospho-D-ribosyl)imidazole (R07404, EC 6.3.4.18). Catalysed by 5-(carboxyamino)imidazole ribonucleotide synthase: ML5_1185.
5-Carboxyamino-1-(5-phospho-D-ribosyl)imidazole <=> 1-(5-Phospho-D-ribosyl)-5-amino-4-imidazolecarboxylate (R07405, EC 5.4.99.18). Catalysed by 5-(carboxyamino)imidazole ribonucleotide mutase: ML5_1186.
1-(5-Phospho-D-ribosyl)-5-amino-4-imidazolecarboxylate <=> 1-(5'-Phosphoribosyl)-5-amino-4-(N-succinocarboxamide)-imidazole. ATP + 1-(5-Phospho-D-ribosyl)-5-amino-4-imidazolecarboxylate + L-Aspartate <=> ADP + Orthophosphate + 1-(5'-Phosphoribosyl)-5-amino-4-(N-succinocarboxamide)-imidazole (R04591, EC 6.3.2.6). Catalysed by phosphoribosylaminoimidazole-succinocarboxamide synthase: ML5_3020.
1-(5'-Phosphoribosyl)-5-amino-4-(N-succinocarboxamide)-imidazole <=> 1-(5'-Phosphoribosyl)-5-amino-4-imidazolecarboxamide. 1-(5'-Phosphoribosyl)-5-amino-4-(N-succinocarboxamide)-imidazole <=> Fumarate + 1-(5'-Phosphoribosyl)-5-amino-4-imidazolecarboxamide (R04559, EC 4.3.2.2). Catalysed by adenylosuccinate lyase: ML5_0192.
1-(5'-Phosphoribosyl)-5-amino-4-imidazolecarboxamide <=> 1-(5'-Phosphoribosyl)-5-formamido-4-imidazolecarboxamide. 10-Formyltetrahydrofolate + 1-(5'-Phosphoribosyl)-5-amino-4-imidazolecarboxamide <=> Tetrahydrofolate + 1-(5'-Phosphoribosyl)-5-formamido-4-imidazolecarboxamide (R04560, EC 2.1.2.3). Catalysed by phosphoribosylaminoimidazolecarboxamide formyltransferase / IMP cyclohydrolase: ML5_0484.
(2S,3S)-3-Hydroxy-2-methylbutanoyl-CoA <=> 2-Methylacetoacetyl-CoA. (2S,3S)-3-Hydroxy-2-methylbutanoyl-CoA + NAD+ <=> 2-Methylacetoacetyl-CoA + NADH + H+ (R04203, EC 1.1.1.35). Catalysed by 3-hydroxyacyl-CoA dehydrogenase / enoyl-CoA hydratase / 3-hydroxybutyryl-CoA epimerase: ML5_2247.
(2S,3S)-3-Hydroxy-2-methylbutanoyl-CoA <=> 2-Methylbut-2-enoyl-CoA. (2S,3S)-3-Hydroxy-2-methylbutanoyl-CoA <=> 2-Methylbut-2-enoyl-CoA + H2O (R04204, EC 4.2.1.17). Catalysed by enoyl-CoA hydratase: ML5_1502, ML5_4634; 3-hydroxyacyl-CoA dehydrogenase / enoyl-CoA hydratase / 3-hydroxybutyryl-CoA epimerase: ML5_2247.
2-Octaprenyl-6-methoxy-1,4-benzoquinone <=> 2-Octaprenyl-3-methyl-6-methoxy-1,4-benzoquinone. 2-Octaprenyl-6-methoxy-1,4-benzoquinone + S-Adenosyl-L-methionine <=> 2-Octaprenyl-3-methyl-6-methoxy-1,4-benzoquinone + S-Adenosyl-L-homocysteine (R04990). Catalysed by demethylmenaquinone methyltransferase / 2-methoxy-6-polyprenyl-1,4-benzoquinol methylase: ML5_0367.
2-Octaprenyl-3-methyl-5-hydroxy-6-methoxy-1,4-benzoquinone <=> Ubiquinone-8. 2-Octaprenyl-3-methyl-5-hydroxy-6-methoxy-1,4-benzoquinone + S-Adenosyl-L-methionine <=> Ubiquinone-8 + S-Adenosyl-L-homocysteine (R05614, EC 2.1.1.64). Catalysed by 2-polyprenyl-6-hydroxyphenyl methylase / 3-demethylubiquinone-9 3-methyltransferase: ML5_2655.
3,5-Dihydroxy-phenylglycine <=> 3,5-Dihydroxyphenylglyoxylate. 3,5-Dihydroxy-phenylglycine + 2-Oxoglutarate <=> 3,5-Dihydroxyphenylglyoxylate + L-Glutamate (R06634, EC 2.6.1.103). Catalysed by (S)-3,5-dihydroxyphenylglycine transaminase: ML5_4924.
Diplopterol <=> Squalene. Squalene + H2O <=> Diplopterol (R07323, EC 4.2.1.129). Catalysed by squalene-hopene/tetraprenyl-beta-curcumene cyclase: ML5_4686.
Butanoyl-CoA <=> Crotonoyl-CoA. Butanoyl-CoA + NADP+ <=> Crotonoyl-CoA + NADPH + H+ (R09738, EC 1.3.1.86). Catalysed by crotonyl-CoA reductase: ML5_3210.
Very-long-chain acyl-CoA <=> Very-long-chain alpha-carboxyacyl-CoA. ATP + Very-long-chain acyl-CoA + HCO3- <=> ADP + Orthophosphate + Very-long-chain alpha-carboxyacyl-CoA (R13256, EC 6.4.1.-). Catalysed by acetyl-CoA/propionyl-CoA/long-chain acyl-CoA carboxylase, biotin carboxylase, biotin carboxyl carrier protein: ML5_1073; propionyl-CoA/long-chain acyl-CoA carboxylase carboxyl transferase subunit: ML5_1092.
Bilirubin <=> Biliverdin. Bilirubin + Oxidised coenzyme F420-(gamma-Glu)n <=> Biliverdin + Reduced coenzyme F420-(gamma-Glu)n (R12481, EC 1.3.98.-). Catalysed by F420H(2)-dependent biliverdin reductase: ML5_0747, ML5_3310.
Links Very-long-chain acyl-[acyl-carrier protein] and Very-long-chain trans-2-enoyl-[acyl-carrier protein]. Very-long-chain acyl-[acyl-carrier protein] + NAD+ <=> Very-long-chain trans-2-enoyl-[acyl-carrier protein] + NADH + H+ (R13265, EC 1.3.1.118). Catalysed by meromycolic acid enoyl-[acyl-carrier protein] reductase: ML5_4063.
UDP-glucose <=> D-Glucose 1-phosphate. UTP + D-Glucose 1-phosphate <=> Diphosphate + UDP-glucose (R00289, EC 2.7.7.9). Catalysed by UTP--glucose-1-phosphate uridylyltransferase: ML5_0955.
UDP-glucose <=> Amylose. UDP-glucose + Amylose <=> UDP + Amylose (R00292, EC 2.4.1.11). Catalysed by glycogen synthase: ML5_2195, ML5_4113, ML5_5548, ML5_5684.
Sucrose <=> D-Fructose. Sucrose + H2O <=> D-Fructose + D-Glucose (R00801, EC 3.2.1.20). Catalysed by alpha-glucosidase: ML5_1010, ML5_1015, ML5_3266, ML5_5394.
UDP-glucose <=> alpha,alpha'-Trehalose 6-phosphate. UDP-glucose + alpha-D-Glucose 6-phosphate <=> UDP + alpha,alpha'-Trehalose 6-phosphate (R02737, EC 2.4.1.15). Catalysed by trehalose 6-phosphate synthase: ML5_3339, ML5_3762.
alpha,alpha'-Trehalose 6-phosphate <=> alpha,alpha-Trehalose. alpha,alpha'-Trehalose 6-phosphate + H2O <=> alpha,alpha-Trehalose + Orthophosphate (R02778, EC 3.1.3.12). Catalysed by trehalose 6-phosphate phosphatase: ML5_1101.
UDP-glucose <=> UDP-3-ketoglucose. UDP-glucose + NAD+ <=> UDP-3-ketoglucose + NADH + H+ (R06594, EC 1.1.1.-). Catalysed by oxidoreductase: ML5_5913.
UDP-3-ketoglucose <=> UDP-kanosamine. UDP-3-ketoglucose + L-Glutamate <=> UDP-kanosamine + 2-Oxoglutarate (R06586, EC 2.6.1.-). Catalysed by 3-amino-5-hydroxybenzoate synthase: ML5_5914.
UDP-kanosamine <=> Kanosamine (R06587). Catalysed by AHBA synthesis associated protein: ML5_5881, ML5_5912.
(S)-3-Methyl-2-oxopentanoic acid + Enzyme N6-(lipoyl)lysine <=> [Dihydrolipoyllysine-residue (2-methylpropanoyl)transferase] S-(2-methylbutanoyl)dihydrolipoyllysine + CO2 (R04225, EC 1.2.4.4). Catalysed by 2-oxoisovalerate dehydrogenase E1 component subunit alpha: ML5_0132, ML5_3233, ML5_4944; 2-oxoisovalerate dehydrogenase E1 component subunit beta: ML5_0131, ML5_3232, ML5_4945; 2-oxoisovalerate dehydrogenase E1 component: ML5_3598.
Prephytoene diphosphate <=> all-trans-Phytoene + Diphosphate (R07270, EC 2.5.1.32). Catalysed by 15-cis-phytoene synthase: ML5_0229.
Enzyme N6-(dihydrolipoyl)lysine + NAD+ <=> Enzyme N6-(lipoyl)lysine + NADH + H+ (R07618, EC 1.8.1.4). Catalysed by dihydrolipoyl dehydrogenase: ML5_3701.
Long-chain acyl-[acyl-carrier protein] + NAD+ <=> Long-chain trans-2-enoyl-[acyl-carrier protein] + NADH + H+ (R13261, EC 1.3.1.118). Catalysed by meromycolic acid enoyl-[acyl-carrier protein] reductase: ML5_4063.

[Other genes on the map]
ML5_2503: pyruvate, phosphate dikinase [K01006; EC 2.7.9.1]
ML5_3487: pyruvate, phosphate dikinase [K01006; EC 2.7.9.1]
ML5_1605: fatty acid synthesis plsX protein [K03621; EC 2.3.1.274]
ML5_5858: protein of unknown function DUF1702 [K21161]
ML5_5857: FG-GAP repeat protein [K21162]
ML5_5850: hypothetical protein [K21163]

Name of this pathway: Biosynthesis of secondary metabolites - Micromonospora sp. L5
KEGG pathway mil01110

[Modules complete in this genome]
Valine/isoleucine biosynthesis, pyruvate => valine / 2-oxobutanoate => isoleucine (M00019)
Tryptophan biosynthesis, chorismate => tryptophan (M00023)
C10-C20 isoprenoid biosynthesis, bacteria (M00364)
C10-C20 isoprenoid biosynthesis, archaea (M00365)
Histidine biosynthesis, PRPP => histidine (M00026)
Pantothenate biosynthesis, valine/L-aspartate => pantothenate (M00119)
Threonine biosynthesis, aspartate => homoserine => threonine (M00018)
C5 isoprenoid biosynthesis, non-mevalonate pathway (M00096)
Lycopene biosynthesis, geranylgeranyl-PP => lycopene (M00097)
Type II polyketide backbone biosynthesis, acyl-CoA + malonyl-CoA => polyketide (M00778)
Nogalavinone/aklavinone biosynthesis, deoxynogalonate/deoxyaklanonate => nogalavinone/aklavinone (M00781)
Leucine biosynthesis, 2-oxoisovalerate => 2-oxoisocaproate (M00432)
Siroheme biosynthesis, glutamyl-tRNA => siroheme (M00846)
dTDP-L-Rha biosynthesis, Glc-1P => dTDP-L-Rha (M00793)
Deferoxamine biosynthesis, lysine => deferoxamine E/B (M01053)
Ornithine-ammonia cycle (M00978)

[Related pathways]
Glycolysis / Gluconeogenesis; Citrate cycle (TCA cycle); Pentose phosphate pathway; Ascorbate and aldarate metabolism; Ubiquinone and other terpenoid-quinone biosynthesis; Arginine biosynthesis; Purine metabolism; Alanine, aspartate and glutamate metabolism; Tetracycline biosynthesis; Glycine, serine and threonine metabolism; Monobactam biosynthesis; Cysteine and methionine metabolism; Valine, leucine and isoleucine degradation; Valine, leucine and isoleucine biosynthesis; Lysine biosynthesis; Penicillin and cephalosporin biosynthesis; Carbapenem biosynthesis; Histidine metabolism; Tryptophan metabolism; Phenylalanine, tyrosine and tryptophan biosynthesis; Novobiocin biosynthesis; Phenazine biosynthesis; Cyanoamino acid metabolism; Starch and sucrose metabolism; Streptomycin biosynthesis; Polyketide sugar unit biosynthesis; Acarbose and validamycin biosynthesis; Glycerophospholipid metabolism; alpha-Linolenic acid metabolism; Glyoxylate and dicarboxylate metabolism; Butanoate metabolism; Riboflavin metabolism; Pantothenate and CoA biosynthesis; Porphyrin metabolism; Terpenoid backbone biosynthesis; Carotenoid biosynthesis; Sesquiterpenoid and triterpenoid biosynthesis; Biosynthesis of various plant secondary metabolites; Biosynthesis of ansamycins; Biosynthesis of vancomycin group antibiotics; Biosynthesis of type II polyketide backbone; Biosynthesis of type II polyketide products; Biosynthesis of enediyne antibiotics
